One subsystem of Rubrobacter xylanophilus DSM 9941 (ModelSEED/ProjectNotebooks), a genome-scale metabolic model of Rubrobacter xylanophilus DSM 9941: 97 reactions and 120 genes.
The model file names no subsystems; reactions are grouped by the subsystem or pathway that their identifiers have in BiGG, VMH, KEGG or MetaCyc, so a group may be only a fragment of its pathway.

1. L-Valine-ABC transport, EC 3.6.3.22
   ATP [cytosol] + L-Valine [extracellular space] + H2O [cytosol] → H+ [cytosol] + ADP [cytosol] + L-Valine [cytosol] + Phosphate [cytosol]
   Genes: peg_1792 or peg_1791 or peg_178 or peg_1790 or peg_332 or peg_179 or peg_333 or peg_1794 or peg_1793 or peg_180 or peg_334 or peg_335

2. D-Galactose ABC transport
   ATP [cytosol] + H2O [cytosol] + Galactose [extracellular space] → H+ [cytosol] + Galactose [cytosol] + ADP [cytosol] + Phosphate [cytosol]
   Genes: peg_1679

3. Putrescine-ABC transport, EC 3.6.3.31
   ATP [cytosol] + Putrescine [extracellular space] + H2O [cytosol] → H+ [cytosol] + ADP [cytosol] + Putrescine [cytosol] + Phosphate [cytosol]
   Genes: peg_2551 and peg_2554 and peg_2553 and peg_2552

4. L-Proline-ABC transport, EC 3.6.3.22
   L-Proline [extracellular space] + ATP [cytosol] + H2O [cytosol] → H+ [cytosol] + L-Proline [cytosol] + ADP [cytosol] + Phosphate [cytosol]
   Genes: peg_520 or peg_900 or peg_2250 or peg_1427

5. Maltose-ABC transport, EC 3.6.3.18, 3.6.3.19, 3.A.1.1.-
   ATP [cytosol] + Maltose [extracellular space] + H2O [cytosol] → H+ [cytosol] + ADP [cytosol] + Phosphate [cytosol] + Maltose [cytosol]
   Genes: peg_1827 or peg_1756 or peg_1755 or peg_1754 or peg_1753

6. L-Glutamine-ABC transport, EC 3.6.3.21, 7.4.2.1
   ATP [cytosol] + L-Glutamine [extracellular space] + H2O [cytosol] → H+ [cytosol] + L-Glutamine [cytosol] + ADP [cytosol] + Phosphate [cytosol]
   Genes: peg_461

7. sn-Glycerol ABC transport, EC 3.6.3.20, 7.6.2.j
   Glycerol-3-phosphate [extracellular space] + ATP [cytosol] + H2O [cytosol] → H+ [cytosol] + Glycerol-3-phosphate [cytosol] + ADP [cytosol] + Phosphate [cytosol]
   Genes: peg_1826

8. Sulfate-ABC transport, EC 3.6.3.25
   ATP [cytosol] + Sulfate [extracellular space] + H2O [cytosol] → H+ [cytosol] + Sulfate [cytosol] + ADP [cytosol] + Phosphate [cytosol]
   Genes: peg_2055

9. sulfate transport in via proton symport, EC 2.A.53.-.-
   Sulfate [extracellular space] + H+ [extracellular space] ⇌ H+ [cytosol] + Sulfate [cytosol]
   Genes: UNIVERSAL

10. L-Leucine-ABC transport, EC 3.6.3.22
   ATP [cytosol] + L-Leucine [extracellular space] + H2O [cytosol] → H+ [cytosol] + L-Leucine [cytosol] + ADP [cytosol] + Phosphate [cytosol]
   Genes: peg_1792 or peg_1791 or peg_178 or peg_1790 or peg_332 or peg_179 or peg_333 or peg_1794 or peg_1793 or peg_180 or peg_334 or peg_335

11. Fe(III)dicitrate-ABC transport, EC 3.6.3.34, 7.2.2.r
   ATP [cytosol] + Fe(III)dicitrate [extracellular space] + H2O [cytosol] → H+ [cytosol] + ADP [cytosol] + Phosphate [cytosol] + Fe(III)dicitrate [cytosol]
   Genes: peg_1795

12. Vitamin ABC transport
   ATP [cytosol] + Vitamin B12 [extracellular space] + H2O [cytosol] → H+ [cytosol] + Vitamin B12 [cytosol] + ADP [cytosol] + Phosphate [cytosol]
   Genes: peg_2169

13. Crotono-betaine ABC transport
   ATP [cytosol] + crotonobetaine [extracellular space] + H2O [cytosol] → H+ [cytosol] + crotonobetaine [cytosol] + ADP [cytosol] + Phosphate [cytosol]
   Genes: peg_2251 or peg_1426

14. Butyro-betaine ABC transport
   ATP [cytosol] + H2O [cytosol] + Butyro-betaine [extracellular space] → H+ [cytosol] + ADP [cytosol] + Phosphate [cytosol] + Butyro-betaine [cytosol]
   Genes: peg_2251 or peg_1426

15. L-Isoleucine-ABC transport, EC 3.6.3.22
   ATP [cytosol] + H2O [cytosol] + L-Isoleucine [extracellular space] → H+ [cytosol] + ADP [cytosol] + Phosphate [cytosol] + L-Isoleucine [cytosol]
   Genes: peg_1792 or peg_1791 or peg_178 or peg_1790 or peg_332 or peg_179 or peg_333 or peg_1794 or peg_1793 or peg_180 or peg_334 or peg_335

16. Spermidine-ABC transport, EC 3.6.3.31
   ATP [cytosol] + Spermidine [extracellular space] + H2O [cytosol] → H+ [cytosol] + Spermidine [cytosol] + ADP [cytosol] + Phosphate [cytosol]
   Genes: peg_2551 and peg_2554 and peg_2553 and peg_2552

17. Betaine-ABC transport, EC 3.A.1.12.-
   ATP [cytosol] + BET [extracellular space] + H2O [cytosol] → H+ [cytosol] + BET [cytosol] + ADP [cytosol] + Phosphate [cytosol]
   Genes: peg_2251 or peg_520 or peg_1426 or peg_900 or peg_2250 or peg_1427

18. betaine (glycine betaine) transport in/out via proton symport, EC 2.A.1.6.-
   BET [extracellular space] + H+ [extracellular space] ⇌ H+ [cytosol] + BET [cytosol]
   Genes: peg_685

19. D-Methionine-ABC transport, EC 7.4.2.j
   ATP [cytosol] + D-Methionine [extracellular space] + H2O [cytosol] → H+ [cytosol] + D-Methionine [cytosol] + ADP [cytosol] + Phosphate [cytosol]
   Genes: peg_775

20. potassium transport out via proton antiport, EC 2.A.37.-.-
   K+ [cytosol] + H+ [extracellular space] ⇌ H+ [cytosol] + K+ [extracellular space]
   Genes: peg_1165 and peg_1164 and peg_1163 and peg_1166

21. Orthophosphate-ABC transport, EC 3.6.3.27, 3.A.1.7.-, 7.3.2.1
   ATP [cytosol] + H2O [cytosol] + Phosphate [extracellular space] ⇌ H+ [cytosol] + ADP [cytosol] + 2 Phosphate [cytosol]
   Genes: peg_745 and peg_746 and peg_748

22. L-Glutamate-ABC transport, EC 3.6.3.21
   ATP [cytosol] + L-Glutamate [extracellular space] + H2O [cytosol] → H+ [cytosol] + ADP [cytosol] + Phosphate [cytosol] + L-Glutamate [cytosol]
   Genes: peg_460

23. Manganese-ABC transport, EC 3.6.3.35, 3.A.1.15.-, 7.2.2.c
   ATP [cytosol] + Mn2+ [extracellular space] + H2O [cytosol] → H+ [cytosol] + Mn2+ [cytosol] + ADP [cytosol] + Phosphate [cytosol]
   Genes: peg_1049 and peg_1050

24. formate dehydrogenase (quinone-8: 2 protons), EC 1.2.2.1
   3 H+ [cytosol] + Formate [cytosol] + Ubiquinone-8 [cytosol] → Ubiquinol-8 [cytosol] + 2 H+ [extracellular space] + CO2 [cytosol]
   Genes: peg_2817 and peg_2379

25. Lead (Pb+2) ABC transporter
   Pb [cytosol] + ATP [cytosol] + H2O [cytosol] → H+ [cytosol] + Pb [extracellular space] + ADP [cytosol] + Phosphate [cytosol]
   Genes: peg_123 or peg_1640

26. Mercury (Hg+2) ABC transporter
   ATP [cytosol] + Hg2+ [cytosol] + H2O [cytosol] → H+ [cytosol] + ADP [cytosol] + Phosphate [cytosol] + Hg2+ [extracellular space]
   Genes: peg_123 or peg_1640

27. NAD(P) transhydrogenase, EC 1.6.1.1
   NADP [cytosol] + NADH [cytosol] + 2 H+ [extracellular space] ⇌ 2 H+ [cytosol] + NADPH [cytosol] + NAD [cytosol]
   Genes: peg_2577 and peg_2576 and peg_2578

28. NADH dehydrogenase (ubiquinone-8 & 3.5 protons), EC 1.6.5.3
   4.5 H+ [cytosol] + Ubiquinone-8 [cytosol] + NADH [cytosol] ⇌ Ubiquinol-8 [cytosol] + 3.5 H+ [extracellular space] + NAD [cytosol]
   Genes: peg_1484 or peg_1483 or peg_1096 or peg_1492 or peg_1488 or peg_1487 or peg_1486 or peg_120 or peg_1485 or peg_114 or peg_1491 or peg_115 or peg_1490 or peg_116 or peg_1489

29. Fe3+-ABC transport, EC 3.6.3.30, 7.2.2.e
   ATP [cytosol] + fe3 [extracellular space] + H2O [cytosol] → H+ [cytosol] + fe3 [cytosol] + ADP [cytosol] + Phosphate [cytosol]
   Genes: UNIVERSAL

30. Uracil ion-coupled transport, EC 2.A.40.-.-
   Uracil [extracellular space] + H+ [extracellular space] ⇌ H+ [cytosol] + Uracil [cytosol]
   Genes: peg_2474 or peg_2669 or peg_204 or peg_424

31. magnesium transport via ABC system, EC 3.6.3.2, 7.2.2.m
   Mg [extracellular space] + ATP [cytosol] + H2O [cytosol] → H+ [cytosol] + Mg [cytosol] + ADP [cytosol] + Phosphate [cytosol]
   Genes: UNIVERSAL

32. L-lactate reversible transport via proton symport
   H+ [extracellular space] + L-Lactate [extracellular space] ⇌ H+ [cytosol] + L-Lactate [cytosol]
   Genes: peg_1156

33. Maltotriose transport via ABC system, EC 3.6.3.18
   ATP [cytosol] + Amylotriose [extracellular space] + H2O [cytosol] → H+ [cytosol] + ADP [cytosol] + Amylotriose [cytosol] + Phosphate [cytosol]
   Genes: peg_1827

34. nitrite transport in via proton symport
   Nitrite [extracellular space] + H+ [extracellular space] ⇌ H+ [cytosol] + Nitrite [cytosol]
   Genes: peg_1103

35. Nitrate reductase (Menaquinol-8)
   2 H+ [cytosol] + Menaquinol 8 [cytosol] + Nitrate [cytosol] ⇌ Menaquinone 8 [cytosol] + 2 H+ [extracellular space] + Nitrite [cytosol] + H2O [cytosol]
   Genes: peg_1107 and peg_1106 and peg_1105 and peg_1104

36. Nitrate reductase (Ubiquinol-8), EC 1.7.99.4
   2 H+ [cytosol] + Ubiquinol-8 [cytosol] + Nitrate [cytosol] ⇌ Ubiquinone-8 [cytosol] + 2 H+ [extracellular space] + Nitrite [cytosol] + H2O [cytosol]
   Genes: peg_1107 and peg_1106 and peg_1105 and peg_1104

37. nitrate transport in via proton symport
   Nitrate [extracellular space] + H+ [extracellular space] ⇌ H+ [cytosol] + Nitrate [cytosol]
   Genes: peg_1103

38. L-methionine R-oxide transport via ABC system
   ATP [cytosol] + L-methionine R-oxide [extracellular space] + H2O [cytosol] → H+ [cytosol] + L-methionine R-oxide [cytosol] + ADP [cytosol] + Phosphate [cytosol]
   Genes: peg_775

39. magnesium transport in/out via permease (no H+), EC 1.A.35.-.-
   Mg [extracellular space] → Mg [cytosol]
   Genes: peg_54

40. L-methionine S-oxide transport via ABC system
   ATP [cytosol] + H2O [cytosol] + L-Methionine S-oxide [extracellular space] → H+ [cytosol] + L-Methionine S-oxide [cytosol] + ADP [cytosol] + Phosphate [cytosol]
   Genes: peg_775

41. manganese transport in via proton symport, EC 2.A.55.-.-
   Mn2+ [extracellular space] + H+ [extracellular space] → H+ [cytosol] + Mn2+ [cytosol]
   Genes: peg_271 or peg_2520 or peg_588

42. Cob(1)alamin transport via ABC system, EC 3.6.3.33
   Cbl [extracellular space] + ATP [cytosol] + H2O [cytosol] → H+ [cytosol] + Cbl [cytosol] + ADP [cytosol] + Phosphate [cytosol]
   Genes: peg_2169

43. maltohexaose transport via ABC system
   Maltohexaose [extracellular space] + ATP [cytosol] + H2O [cytosol] → H+ [cytosol] + Maltohexaose [cytosol] + ADP [cytosol] + Phosphate [cytosol]
   Genes: peg_1827 or peg_196 or peg_1756 or peg_1755 or peg_603 or peg_1754 or peg_1753 or peg_60

44. D-galactonate transport via proton symport, reversible
   D-Galactonate [extracellular space] + H+ [extracellular space] ⇌ H+ [cytosol] + D-Galactonate [cytosol]
   Genes: peg_1417

45. butanoate transport in via proton symport
   H+ [extracellular space] + Butyrate [extracellular space] ⇌ H+ [cytosol] + Butyrate [cytosol]
   Genes: peg_2128

46. Hypoxanthine ion-coupled transport
   HYXN [extracellular space] + H+ [extracellular space] ⇌ H+ [cytosol] + HYXN [cytosol]
   Genes: peg_2600

47. allantoin transport in via proton symport
   (S)(+)-Allantoin_C4H6N4O3 [extracellular space] + H+ [extracellular space] ⇌ H+ [cytosol] + (S)(+)-Allantoin_C4H6N4O3 [cytosol]
   Genes: peg_2474 or peg_2669 or peg_204 or peg_424

48. Potassium uptake, EC 1.A.1.-.-
   K+ [extracellular space] ⇌ K+ [cytosol]
   Genes: peg_2590

49. Biotin ABC transporter
   ATP [cytosol] + BIOT [extracellular space] + H2O [cytosol] → H+ [cytosol] + BIOT [cytosol] + ADP [cytosol] + Phosphate [cytosol]
   Genes: peg_2541

50. Ammonia transport via diffusion
   NH3 [extracellular space] ⇌ NH3 [cytosol]
   Genes: peg_1781

51. CO2 transport via diffusion
   CO2 [extracellular space] ⇌ CO2 [cytosol]
   Genes: none (spontaneous)

52. O2 transport via diffusion
   O2 [extracellular space] ⇌ O2 [cytosol]
   Genes: none (spontaneous)

53. L-Methionine ABC transport, EC 3.6.3.22
   ATP [cytosol] + L-Methionine [extracellular space] + H2O [cytosol] → H+ [cytosol] + L-Methionine [cytosol] + ADP [cytosol] + Phosphate [cytosol]
   Genes: peg_775

54. Urea transport via facilitate diffusion
   Urea [extracellular space] ⇌ Urea [cytosol]
   Genes: none (spontaneous)

55. Thiamine transport in via proton symport
   Thiamin [extracellular space] + H+ [extracellular space] → H+ [cytosol] + Thiamin [cytosol]
   Genes: peg_2474 or peg_2669 or peg_204 or peg_424

56. N-Acetyl-D-glucosamine transport via PEP:Pyr PTS
   Phosphoenolpyruvate [cytosol] + N-Acetyl-D-glucosamine [extracellular space] ⇌ Pyruvate [cytosol] + N-Acetyl-D-glucosamine 6-phosphate [cytosol]
   Genes: peg_1582

57. acetoacetate transport via proton symport
   H+ [extracellular space] + Acetoacetate [extracellular space] ⇌ H+ [cytosol] + Acetoacetate [cytosol]
   Genes: peg_2128

58. cobalt transport in/out via permease (no H+)
   Co2+ [extracellular space] → Co2+ [cytosol]
   Genes: peg_54

59. chlorideion transport out via diffusion
   Cl- [extracellular space] ⇌ Cl- [cytosol]
   Genes: UNIVERSAL

60. Gly-Phe ABC transporters, EC 3.A.1.5.-
   ATP [cytosol] + Gly-Phe [extracellular space] + H2O [cytosol] → Gly-Phe [cytosol] + ADP [cytosol] + Phosphate [cytosol]
   Genes: peg_792 or peg_2132 or peg_793 or peg_2131 or peg_794 or peg_2130 or peg_795 or peg_800 or peg_801 or peg_802 or peg_796 or peg_798 or peg_799 or peg_2658 or peg_1858

61. Gly-Try ABC transporters, EC 3.A.1.5.-
   Gly-Tyr [extracellular space] + ATP [cytosol] + H2O [cytosol] → Gly-Tyr [cytosol] + ADP [cytosol] + Phosphate [cytosol]
   Genes: peg_792 or peg_2132 or peg_793 or peg_2131 or peg_794 or peg_2130 or peg_795 or peg_800 or peg_801 or peg_802 or peg_796 or peg_798 or peg_799 or peg_2658 or peg_1858

62. Gly-Cys ABC transporters, EC 3.A.1.5.-
   ATP [cytosol] + Gly-Cys [extracellular space] + H2O [cytosol] → Gly-Cys [cytosol] + ADP [cytosol] + Phosphate [cytosol]
   Genes: peg_792 or peg_2132 or peg_793 or peg_2131 or peg_794 or peg_2130 or peg_795 or peg_800 or peg_801 or peg_802 or peg_796 or peg_798 or peg_799 or peg_2658 or peg_1858

63. Gly-Leu ABC transporters, EC 3.A.1.5.-
   ATP [cytosol] + H2O [cytosol] + Gly-Leu [extracellular space] → ADP [cytosol] + Phosphate [cytosol] + Gly-Leu [cytosol]
   Genes: peg_792 or peg_2132 or peg_793 or peg_2131 or peg_794 or peg_2130 or peg_795 or peg_800 or peg_801 or peg_802 or peg_796 or peg_798 or peg_799 or peg_2658 or peg_1858

64. arsenobetaine transport in via ABC system
   ATP [cytosol] + ARSENOBETAINE [extracellular space] + H2O [cytosol] → H+ [cytosol] + ARSENOBETAINE [cytosol] + ADP [cytosol] + Phosphate [cytosol]
   Genes: peg_2251 or peg_1426

65. arsenobetaine transport in via proton symport
   H+ [extracellular space] + ARSENOBETAINE [extracellular space] ⇌ H+ [cytosol] + ARSENOBETAINE [cytosol]
   Genes: peg_685

66. Arsenate transporter
   Arsenate [cytosol] → Arsenate [extracellular space]
   Genes: peg_961

67. cytochrome-c reductase (menaquinol 7: 3 protons), EC 1.10.2.2
   H+ [cytosol] + mql7 [cytosol] + 2 Cytochrome c3+ [cytosol] ⇌ Menaquinone 7 [cytosol] + 3 H+ [extracellular space] + 2 Cytochrome c2+ [cytosol]
   Genes: peg_2364 or peg_2595 or peg_2594 or peg_2366 or peg_2365 or peg_2596

68. H2Ot5
   H2O [cytosol] → H2O [extracellular space]
   Genes: none (spontaneous)

69. iron (II) transport via ABC system
   ATP [cytosol] + Fe2+ [extracellular space] + H2O [cytosol] → H+ [cytosol] + ADP [cytosol] + Phosphate [cytosol] + Fe2+ [cytosol]
   Genes: UNIVERSAL

70. chromate transport out via proton antiport, EC 2.A.51.-.-
   H+ [extracellular space] + chromate [cytosol] ⇌ H+ [cytosol] + chromate [extracellular space]
   Genes: peg_2347

71. cytosine transport in via proton symport
   Cytosine [extracellular space] + H+ [extracellular space] ⇌ H+ [cytosol] + Cytosine [cytosol]
   Genes: peg_2474 or peg_2669 or peg_204 or peg_424

72. Cobalamin uptake in via ABC transport, EC 3.6.3.33
   ATP [cytosol] + Vitamin B12r [extracellular space] + H2O [cytosol] → H+ [cytosol] + Vitamin B12r [cytosol] + ADP [cytosol] + Phosphate [cytosol]
   Genes: peg_2169

73. cadmium transport out via ABC system, EC 3.6.3.3, 3.6.3.46, 3.A.3.-.-
   ATP [cytosol] + Cd2+ [cytosol] + H2O [cytosol] → H+ [cytosol] + Cd2+ [extracellular space] + ADP [cytosol] + Phosphate [cytosol]
   Genes: peg_123 or peg_1640

74. cadminum transport out via antiport
   K+ [extracellular space] + Cd2+ [cytosol] + H+ [extracellular space] ⇌ H+ [cytosol] + Cd2+ [extracellular space] + K+ [cytosol]
   Genes: peg_532 and peg_534

75. calcium transport in/out via proton antiporter, EC 2.A.19.-.-
   Ca2+ [cytosol] + H+ [extracellular space] ⇌ H+ [cytosol] + Ca2+ [extracellular space]
   Genes: peg_2241

76. Dipeptide transport via ABC system (ala-gln), EC 3.6.3.23, 3.A.1.5.-
   ATP [cytosol] + Ala-Gln [extracellular space] + H2O [cytosol] → H+ [cytosol] + ADP [cytosol] + Phosphate [cytosol] + Ala-Gln [cytosol]
   Genes: peg_792 or peg_2132 or peg_793 or peg_2131 or peg_794 or peg_2130 or peg_795 or peg_800 or peg_801 or peg_802 or peg_796 or peg_798 or peg_799 or peg_2658 or peg_1858

77. Dipeptide transport via ABC system (ala-glu), EC 3.A.1.5.-
   ATP [cytosol] + ala-L-glu-L [extracellular space] + H2O [cytosol] → H+ [cytosol] + ala-L-glu-L [cytosol] + ADP [cytosol] + Phosphate [cytosol]
   Genes: peg_792 or peg_2132 or peg_793 or peg_2131 or peg_794 or peg_2130 or peg_795 or peg_800 or peg_801 or peg_802 or peg_796 or peg_798 or peg_799 or peg_2658 or peg_1858

78. Dipeptide transport via ABC system (ala-gly), EC 3.6.3.23, 3.A.1.5.-
   ATP [cytosol] + L-alanylglycine [extracellular space] + H2O [cytosol] → H+ [cytosol] + ADP [cytosol] + L-alanylglycine [cytosol] + Phosphate [cytosol]
   Genes: peg_792 or peg_2132 or peg_793 or peg_2131 or peg_794 or peg_2130 or peg_795 or peg_800 or peg_801 or peg_802 or peg_796 or peg_798 or peg_799 or peg_2658 or peg_1858

79. Dipeptide transport via ABC system (ala-his), EC 3.6.3.23, 3.A.1.5.-
   ATP [cytosol] + Ala-His [extracellular space] + H2O [cytosol] → H+ [cytosol] + ADP [cytosol] + Phosphate [cytosol] + Ala-His [cytosol]
   Genes: peg_792 or peg_2132 or peg_793 or peg_2131 or peg_794 or peg_2130 or peg_795 or peg_800 or peg_801 or peg_802 or peg_796 or peg_798 or peg_799 or peg_2658 or peg_1858

80. Deoxyribose transport via ABC system, EC 3.6.3.17
   ATP [cytosol] + H2O [cytosol] + Thyminose [extracellular space] → H+ [cytosol] + ADP [cytosol] + Phosphate [cytosol] + Thyminose [cytosol]
   Genes: peg_2638

81. Dipeptide transport via ABC system (ala-leu), EC 3.6.3.23, 3.A.1.5.-
   ATP [cytosol] + Ala-Leu [extracellular space] + H2O [cytosol] → H+ [cytosol] + Ala-Leu [cytosol] + ADP [cytosol] + Phosphate [cytosol]
   Genes: peg_792 or peg_2132 or peg_793 or peg_2131 or peg_794 or peg_2130 or peg_795 or peg_800 or peg_801 or peg_802 or peg_796 or peg_798 or peg_799 or peg_2658 or peg_1858

82. Dipeptide transport via ABC system (ala-thr), EC 3.A.1.5.-
   ATP [cytosol] + H2O [cytosol] + ala-L-Thr-L [extracellular space] → H+ [cytosol] + ala-L-Thr-L [cytosol] + ADP [cytosol] + Phosphate [cytosol]
   Genes: peg_792 or peg_2132 or peg_793 or peg_2131 or peg_794 or peg_2130 or peg_795 or peg_800 or peg_801 or peg_802 or peg_796 or peg_798 or peg_799 or peg_2658 or peg_1858

83. Dipeptide transport via ABC system (gly-asn), EC 3.A.1.5.-
   ATP [cytosol] + gly-asn-L [extracellular space] + H2O [cytosol] → H+ [cytosol] + gly-asn-L [cytosol] + ADP [cytosol] + Phosphate [cytosol]
   Genes: peg_792 or peg_2132 or peg_793 or peg_2131 or peg_794 or peg_2130 or peg_795 or peg_800 or peg_801 or peg_802 or peg_796 or peg_798 or peg_799 or peg_2658 or peg_1858

84. Dipeptide transport via ABC system (gly-gln), EC 3.6.3.23, 3.A.1.5.-
   ATP [cytosol] + Gly-Gln [extracellular space] + H2O [cytosol] → H+ [cytosol] + Gly-Gln [cytosol] + ADP [cytosol] + Phosphate [cytosol]
   Genes: peg_792 or peg_2132 or peg_793 or peg_2131 or peg_794 or peg_2130 or peg_795 or peg_800 or peg_801 or peg_802 or peg_796 or peg_798 or peg_799 or peg_2658 or peg_1858

85. Dipeptide transport via ABC system (gly-asp), EC 3.6.3.23
   ATP [cytosol] + gly-asp-L [extracellular space] + H2O [cytosol] → H+ [cytosol] + ADP [cytosol] + Phosphate [cytosol] + gly-asp-L [cytosol]
   Genes: peg_792 or peg_2132 or peg_793 or peg_2131 or peg_794 or peg_2130 or peg_795 or peg_800 or peg_801 or peg_802 or peg_796 or peg_798 or peg_799 or peg_2658 or peg_1858

86. Dipeptide transport via ABC system (gly-pro-L), EC 3.A.1.5.-
   ATP [cytosol] + gly-pro-L [extracellular space] + H2O [cytosol] → H+ [cytosol] + gly-pro-L [cytosol] + ADP [cytosol] + Phosphate [cytosol]
   Genes: peg_792 or peg_2132 or peg_793 or peg_2131 or peg_794 or peg_2130 or peg_795 or peg_800 or peg_801 or peg_802 or peg_796 or peg_798 or peg_799 or peg_2658 or peg_1858

87. Dipeptide transport via ABC system (cgly), EC 3.6.3.23, 3.A.1.5.-
   ATP [cytosol] + Cys-Gly [extracellular space] + H2O [cytosol] → H+ [cytosol] + Cys-Gly [cytosol] + ADP [cytosol] + Phosphate [cytosol]
   Genes: peg_792 or peg_2132 or peg_793 or peg_2131 or peg_794 or peg_2130 or peg_795 or peg_800 or peg_801 or peg_802 or peg_796 or peg_798 or peg_799 or peg_2658 or peg_1858

88. Dipeptide transport via ABC system (ala-asp), EC 3.6.3.23, 3.A.1.5.-
   ATP [cytosol] + H2O [cytosol] + ala-L-asp-L [extracellular space] → H+ [cytosol] + ADP [cytosol] + ala-L-asp-L [cytosol] + Phosphate [cytosol]
   Genes: peg_792 or peg_2132 or peg_793 or peg_2131 or peg_794 or peg_2130 or peg_795 or peg_800 or peg_801 or peg_802 or peg_796 or peg_798 or peg_799 or peg_2658 or peg_1858

89. Dipeptide transport via ABC system (gly-glu)
   ATP [cytosol] + gly-glu-L [extracellular space] + H2O [cytosol] → H+ [cytosol] + gly-glu-L [cytosol] + ADP [cytosol] + Phosphate [cytosol]
   Genes: peg_792 or peg_2132 or peg_793 or peg_2131 or peg_794 or peg_2130 or peg_795 or peg_800 or peg_801 or peg_802 or peg_796 or peg_798 or peg_799 or peg_2658 or peg_1858

90. Dipeptide transport via ABC system (gly-met), EC 3.6.3.23, 3.A.1.5.-
   ATP [cytosol] + Gly-Met [extracellular space] + H2O [cytosol] → H+ [cytosol] + Gly-Met [cytosol] + ADP [cytosol] + Phosphate [cytosol]
   Genes: peg_792 or peg_2132 or peg_793 or peg_2131 or peg_794 or peg_2130 or peg_795 or peg_800 or peg_801 or peg_802 or peg_796 or peg_798 or peg_799 or peg_2658 or peg_1858

91. Dipeptide transport via ABC system (met-ala), EC 3.A.1.5.-
   ATP [cytosol] + H2O [cytosol] + met-L-ala-L [extracellular space] → H+ [cytosol] + met-L-ala-L [cytosol] + ADP [cytosol] + Phosphate [cytosol]
   Genes: peg_792 or peg_2132 or peg_793 or peg_2131 or peg_794 or peg_2130 or peg_795 or peg_800 or peg_801 or peg_802 or peg_796 or peg_798 or peg_799 or peg_2658 or peg_1858

92. D-Ribose ABC transport, EC 3.6.3.17
   ATP [cytosol] + D-Ribose [extracellular space] + H2O [cytosol] → H+ [cytosol] + D-Ribose [cytosol] + ADP [cytosol] + Phosphate [cytosol]
   Genes: peg_2638

93. D-ribose transport out via ABC system, EC 3.A.1.2.-
   ATP [cytosol] + D-Ribose [cytosol] + H2O [cytosol] → H+ [cytosol] + D-Ribose [extracellular space] + ADP [cytosol] + Phosphate [cytosol]
   Genes: peg_2638

94. Zinc-ABC transport, EC 3.A.1.15.-, 7.2.2.s
   ATP [cytosol] + Zn2+ [extracellular space] + H2O [cytosol] → H+ [cytosol] + ADP [cytosol] + Phosphate [cytosol] + Zn2+ [cytosol]
   Genes: peg_1048

95. ZN2t4
   K+ [extracellular space] + H+ [extracellular space] + Zn2+ [cytosol] ⇌ H+ [cytosol] + Zn2+ [extracellular space] + K+ [cytosol]
   Genes: peg_532 and peg_534

96. Copper transport via ABC system
   ATP [cytosol] + Cu2+ [extracellular space] + H2O [cytosol] → H+ [cytosol] + Cu2+ [cytosol] + ADP [cytosol] + Phosphate [cytosol]
   Genes: peg_123 or peg_1640

97. Copper export via ATPase, EC 3.6.3.-, 3.6.3.4, 3.A.3.-.-
   ATP [cytosol] + Cu2+ [cytosol] + H2O [cytosol] → H+ [cytosol] + Cu2+ [extracellular space] + ADP [cytosol] + Phosphate [cytosol]
   Genes: peg_123 or peg_1640

Genes: peg_1792, peg_1791, peg_178, peg_1790, peg_332, peg_179, peg_333, peg_1794, peg_1793, peg_180, peg_334, peg_335, peg_1679, peg_2551, peg_2554, peg_2553, peg_2552, peg_520, peg_900, peg_2250, peg_1427, peg_1827, peg_1756, peg_1755, peg_1754, peg_1753, peg_461, peg_1826, peg_2055, peg_2638, peg_1795, peg_2169, peg_2251, peg_1426, peg_775, peg_1165, peg_1164, peg_1163, peg_1166, peg_745, peg_746, peg_748, peg_460, peg_1049, peg_1050, peg_1048, peg_2817, peg_2379, peg_123, peg_1640, peg_2577, peg_2576, peg_2578, peg_1484, peg_1483, peg_1096, peg_1492, peg_1488, peg_1487, peg_1486, peg_120, peg_1485, peg_114, peg_1491, peg_115, peg_1490, peg_116, peg_1489, peg_1107, peg_1106, peg_1105, peg_1104, UNIVERSAL, peg_2474, peg_2669, peg_204, peg_424, peg_1156, peg_1103, peg_54, peg_271, peg_2520, peg_588, peg_196, peg_603, peg_60, peg_1417, peg_2128, peg_2600, peg_2590, peg_2541, peg_1781, peg_1582, peg_792, peg_2132, peg_793, peg_2131, peg_794, peg_2130, peg_795, peg_800, peg_801, peg_802, peg_796, peg_798, peg_799, peg_2658, peg_1858, peg_685, peg_961, peg_2364, peg_2595, peg_2594, peg_2366, peg_2365, peg_2596, peg_532, peg_534, peg_2347, peg_2241

Subsystem: Transport